One subsystem of 2026093.4 (emmamglass/bacterialvaginosis_interactions), a genome-scale metabolic model of Bifidobacteriaceae bacterium NR016: 6 reactions and 2 genes.
The model file names no subsystems; reactions are grouped by the subsystem or pathway that their identifiers have in BiGG, VMH, KEGG or MetaCyc, so a group may be only a fragment of its pathway.
Gene identifiers with a prefix, such as gva:HMPREF0424_0362, appear to be sequence matches in KEGG and can belong to other species.

- 3-Oxododecanoyl-CoA + CoA <-> Decanoyl-CoA + Acetyl-CoA in the cytosol. 3-ketoacyl-CoA thiolase (EC 2.3.1.16), encoded by mthn:4412656_02929.
- Butyryl-CoA + Acetyl-CoA <-> 3-Oxohexanoyl-CoA + CoA in the cytosol. Acetyl-Coa C-Acyltransferase, Putative / 3-Ketoacyl-Coa Thiolase, Putative (EC 2.3.1.16, 2.3.1.9), encoded by gva:HMPREF0424_0362 or mthn:4412656_02929.
- 3-Oxopalmitoyl-CoA + CoA <-> Myristoyl-CoA + Acetyl-CoA in the cytosol. 3-ketoacyl-CoA thiolase (EC 2.3.1.155, 2.3.1.16), encoded by mthn:4412656_02929.
- Hexanoyl-CoA + Acetyl-CoA <-> 3-Oxooctanoyl-CoA + CoA in the cytosol. Acetyl-Coa C-Acyltransferase, Putative / 3-Ketoacyl-Coa Thiolase, Putative (EC 2.3.1.16), encoded by mthn:4412656_02929.
- 3-Oxotetradecanoyl-CoA + CoA <-> Lauroyl-CoA + Acetyl-CoA in the cytosol. 3-ketoacyl-CoA thiolase (EC 2.3.1.16), encoded by mthn:4412656_02929.
- 3-Oxodecanoyl-CoA + CoA <-> Octanoyl-CoA + Acetyl-CoA in the cytosol. 3-ketoacyl-CoA thiolase (EC 2.3.1.16), encoded by mthn:4412656_02929.

Subsystem: Fatty acid elongation